A KEGG organism pathway
Organism: Cupriavidus sp. Agwp_2 (Prokaryotes > Bacteria > Betaproteobacteria > Cupriavidus)
The steps and any description are KEGG's general ones. This genome's genes are matched to them by orthology.

## Reaction sequence 1 (genes listed for only part of it)
1. CO2 + D-Ribulose 1,5-bisphosphate => 3-Phospho-D-glycerate. D-Ribulose 1,5-bisphosphate + CO2 + H2O <=> 2 3-Phospho-D-glycerate (R00024, EC 4.1.1.39). Catalysed by ribulose-bisphosphate carboxylase large chain: LPA45_18705; ribulose-bisphosphate carboxylase small chain: LPA45_18710.
2. 3-Phospho-D-glycerate => 3-Phospho-D-glyceroyl phosphate. ATP + 3-Phospho-D-glycerate <=> ADP + 3-Phospho-D-glyceroyl phosphate (R01512, EC 2.7.2.3). Catalysed by phosphoglycerate kinase: LPA45_02740, LPA45_18750.
3. 3-Phospho-D-glyceroyl phosphate => D-Glyceraldehyde 3-phosphate. D-Glyceraldehyde 3-phosphate + Orthophosphate + NAD+ <=> 3-Phospho-D-glyceroyl phosphate + NADH + H+ (R01061, EC 1.2.1.12). Catalysed by glyceraldehyde 3-phosphate dehydrogenase (phosphorylating): gap (LPA45_14605).
4. D-Glyceraldehyde 3-phosphate <=> Glycerone phosphate (R01015, EC 5.3.1.1). Catalysed by triosephosphate isomerase (TIM): tpiA (LPA45_04745).
5. D-Glyceraldehyde 3-phosphate + Glycerone phosphate => D-Fructose 1,6-bisphosphate. D-Fructose 1,6-bisphosphate <=> Glycerone phosphate + D-Glyceraldehyde 3-phosphate (R01068, EC 4.1.2.13). Catalysed by fructose-bisphosphate aldolase, class I: LPA45_18765; fructose-bisphosphate aldolase, class II: fba (LPA45_02750), fba (LPA45_18755).
6. D-Fructose 1,6-bisphosphate => D-Fructose 6-phosphate. D-Fructose 1,6-bisphosphate + H2O <=> D-Fructose 6-phosphate + Orthophosphate (R00762, EC 3.1.3.11). Catalysed by fructose-1,6-bisphosphatase I: LPA45_04500.
7. D-Fructose 6-phosphate + D-Glyceraldehyde 3-phosphate <=> D-Erythrose 4-phosphate + D-Xylulose 5-phosphate (R01067, EC 2.2.1.1). Catalysed by transketolase: tkt (LPA45_14610), tkt (LPA45_18740), LPA45_22710, LPA45_22715.
8. D-Erythrose 4-phosphate + Glycerone phosphate => Sedoheptulose 1,7-bisphosphate. Sedoheptulose 1,7-bisphosphate <=> Glycerone phosphate + D-Erythrose 4-phosphate (R01829, EC 4.1.2.13). Catalysed by fructose-bisphosphate aldolase, class I: LPA45_18765; fructose-bisphosphate aldolase, class II: fba.
9. From the product of step 7: D-Erythrose 4-phosphate + D-Fructose 6-phosphate => Sedoheptulose 7-phosphate + D-Glyceraldehyde 3-phosphate. Sedoheptulose 7-phosphate + D-Glyceraldehyde 3-phosphate <=> D-Erythrose 4-phosphate + D-Fructose 6-phosphate (R08575, EC 2.2.1.2). Catalysed by transaldolase: tal (LPA45_10755).
10. From the product of step 8: Sedoheptulose 1,7-bisphosphate => Sedoheptulose 7-phosphate. Reaction R01845. No gene is listed for this step.
11. Sedoheptulose 7-phosphate + D-Glyceraldehyde 3-phosphate <=> D-Ribose 5-phosphate + D-Xylulose 5-phosphate (R01641, EC 2.2.1.1). Catalysed by transketolase: tkt, LPA45_22710, LPA45_22715.
12. D-Ribose 5-phosphate <=> D-Ribulose 5-phosphate (R01056, EC 5.3.1.6). Catalysed by ribose 5-phosphate isomerase A: rpiA (LPA45_10750).
13. From the product of step 11: D-Xylulose 5-phosphate => D-Ribulose 5-phosphate. D-Ribulose 5-phosphate <=> D-Xylulose 5-phosphate (R01529, EC 5.1.3.1). Catalysed by ribulose-phosphate 3-epimerase: rpe (LPA45_15510), rpe (LPA45_18725).
14. D-Ribulose 5-phosphate => D-Ribulose 1,5-bisphosphate. ATP + D-Ribulose 5-phosphate <=> ADP + D-Ribulose 1,5-bisphosphate (R01523, EC 2.7.1.19). Catalysed by phosphoribulokinase: LPA45_18735.

## Reaction sequence 2
1. Phosphoenolpyruvate + CO2 => Oxaloacetate. Orthophosphate + Oxaloacetate <=> H2O + Phosphoenolpyruvate + CO2 (R00345, EC 4.1.1.31). Catalysed by phosphoenolpyruvate carboxylase: ppc (LPA45_13510).
2. Oxaloacetate => (S)-Malate. (S)-Malate + NAD+ <=> Oxaloacetate + NADH + H+ (R00342, EC 1.1.1.37). Catalysed by malate dehydrogenase: LPA45_12145.

## Further reactions
* (S)-Malate <=> Pyruvate + CO2. (S)-Malate + NADP+ <=> Pyruvate + CO2 + NADPH + H+ (R00216, EC 1.1.1.40). Catalysed by malate dehydrogenase (oxaloacetate-decarboxylating)(NADP+): LPA45_04515, LPA45_14640.

This pathway is Carbon fixation in photosynthetic organisms - Cupriavidus sp. Agwp_2.
KEGG pathway cupa00710
Class: Metabolism > Energy metabolism

## Modules complete in this genome
* CAM (Crassulacean acid metabolism), dark (M00168)
* Reductive pentose phosphate cycle (Calvin cycle) (M00165)
